Fructose and mannose metabolism in an organism or community that the file does not name
Subsystem of SRR9220455.asm1 (Gibbons-Lab/2021_microbiome_course_data), a genome-scale metabolic model of an organism or community that the file does not name. It holds 8 reactions and 14 genes.
The model file names no subsystems; reactions are grouped by the subsystem or pathway that their identifiers have in BiGG, VMH, KEGG or MetaCyc, so a group may be only a fragment of its pathway.

1. A6PAG
   ATP + D-Galactose → ADP + D-Galactose 6-phosphate + H+  (cytosol)
   Genes: k141_70_93

2. CD6P
   CTP + D-Fructose 6-phosphate → CDP + D-Fructose 1,6-bisphosphate + H+  (cytosol)
   Genes: k141_36_47

3. D Fructose 1 phosphate D glyceraldehyde 3 phosphate lyase (FBA2), EC 4.1.2.13
   D-Fructose 1-phosphate ⇌ Dihydroxyacetone phosphate + D-Glyceraldehyde  (cytosol)
   Genes: k141_119_127 or k141_17_158 or k141_65_228

4. ID6P
   D-Fructose 6-phosphate + ITP → D-Fructose 1,6-bisphosphate + H+ + IDP  (cytosol)
   Genes: k141_36_47

5. Mannose 1 phosphate guanylyltransferase (MAN1PT), EC 2.7.7.13
   GTP + H+ + D-Mannose 1-phosphate → GDP-D-mannose + Diphosphate  (cytosol)
   Genes: k141_17_201 or k141_17_211 or k141_29_9 or k141_34_103

6. L-rhamnose transport via proton symport (RMNt)
   H+ [extracellular space] + L-Rhamnose [extracellular space] → H+ [cytosol] + L-Rhamnose [cytosol]
   Genes: k141_28_196

7. D sorbitol dehydrogenase  D fructose producing (SBTD_D2), EC 1.1.1.14, 1.1.1.15
   NAD+ + D-Sorbitol → D-Fructose + H+ + NADH  (cytosol)
   Genes: k141_28_195 or k141_28_197 or k141_65_189 or k141_95_69

8. UTP:D-fructose-6-phosphate 1-phosphotransferase EC:2.7.1.11 (r0191)
   D-Fructose 6-phosphate + UTP → D-Fructose 1,6-bisphosphate + H+ + UDP  (cytosol)
   Genes: k141_36_47

Genes: k141_70_93, k141_36_47, k141_119_127, k141_17_158, k141_65_228, k141_17_201, k141_17_211, k141_29_9, k141_34_103, k141_28_196, k141_28_195, k141_28_197, k141_65_189, k141_95_69